Propanoate metabolism - Actinomyces sp. zg-332
KEGG pathway actm00640
Organism: Actinomyces sp. zg-332 (Prokaryotes > Bacteria > Actinomycetota > Actinomyces)
The steps and any description are KEGG's general ones. This genome's genes are matched to them by orthology.
Class: Metabolism > Carbohydrate metabolism

## Reactions
Propanoyl phosphate <=> Propanoyl-CoA. Propanoyl-CoA + Orthophosphate <=> Propanoyl phosphate + CoA (R00921, EC 2.3.1.8). Catalysed by phosphate acetyltransferase: pta (HCQ94_04590).
Enzyme N6-(dihydrolipoyl)lysine => Enzyme N6-(lipoyl)lysine. Enzyme N6-(dihydrolipoyl)lysine + NAD+ <=> Enzyme N6-(lipoyl)lysine + NADH + H+ (R07618, EC 1.8.1.4). Catalysed by dihydrolipoyl dehydrogenase: lpdA (HCQ94_04105).
Succinate <=> Succinyl-CoA. ATP + Succinate + CoA <=> ADP + Orthophosphate + Succinyl-CoA (R00405, EC 6.2.1.5). Catalysed by succinyl-CoA synthetase alpha subunit: sucD (HCQ94_04470); succinyl-CoA synthetase beta subunit: sucC (HCQ94_04475).
